Organism: Bos taurus
Category: Metabolic
Propagated by homology from PW017055

## Description
A triglyceride (TG, triacylglycerol, TAG, or triacylglyceride) is an ester derived from glycerol and three fatty acids. Triglycerides are the main constituents of body fat in humans and other animals, as well as vegetable fat. They are also present in the blood to enable the bidirectional transference of adipose fat and blood glucose from the liver, and are a major component of human skin oils (Wikipedia). De novo biosynthesis of triglycerides is also known as the phosphatidic acid pathway, and it is mainly associated with the liver and adipose tissue. All membrane-localized enzymes are coloured dark green in the image. First, dihydroxyacetone phosphate (or glycerone phosphate) from glycolysis is used by the cytosolic enzyme glycerol-3-phosphate dehydrogenase [NAD(+)] to synthesize sn-glycerol 3-phosphate. Second, the mitochondrial outer membrane enzyme glycerol-3-phosphate acyltransferase esterifies an acyl-group to the sn-1 position of sn-glycerol 3-phosphate to form 1-acyl-sn-glycerol 3-phosphate (lysophosphatidic acid or LPA). The next three steps are localized to the endoplasmic reticulum membrane. The enzyme 1-acyl-sn-glycerol-3-phosphate acyltransferase converts LPA into phosphatidic acid (1,2-diacyl-sn-glycerol 3-phosphate) by esterifying an acyl-group to the sn-2 position of the glycerol backbone. Next, magnesium-dependent phosphatidate phosphatase catalyzes the conversion of phosphatidic acid into diacylglycerol. Last, the enzyme diacylglycerol O-acyltransferase synthesizes triacylglycerol from diacylglycerol and a fatty acyl-CoA.

## Proteins
Glycerol-3-phosphate dehydrogenase [NAD(+)], cytoplasmic (GPD1, Q5EA88); Dihydroxyacetone phosphate acyltransferase (GNPAT, A4IF87); Lipin 1 (LPIN1, E1BPE8); Diacylglycerol O-acyltransferase 1 (DGAT1, Q8MK44); 1-acyl-sn-glycerol-3-phosphate acyltransferase alpha (AGPAT1, Q95JH2)

## Metabolites
Arachidonyl-CoA; Coenzyme A; DG(15:0/16:0/0:0); Dihydroxyacetone phosphate; Glycerol 3-phosphate; Hydrogen Ion; LPA(15:0/0:0); NAD; NADH; PA(15:0/16:0); Palmityl-CoA; Pentadecanoyl-CoA; Phosphate; TG(15:0/16:0/20:4(5Z,8Z,11Z,14Z))[iso6]; Water

## Reactions
1. NADH + Dihydroxyacetone phosphate + Hydrogen Ion => NAD + Glycerol 3-phosphate; catalysed by Glycerol-3-phosphate dehydrogenase [NAD(+)], cytoplasmic (GPD1)
2. Pentadecanoyl-CoA + Glycerol 3-phosphate => Coenzyme A + LPA(15:0/0:0); catalysed by Dihydroxyacetone phosphate acyltransferase (GNPAT)
3. Transport: LPA(15:0/0:0) [Mitochondrial Outer Membrane] => LPA(15:0/0:0) [Endoplasmic Reticulum Membrane]
4. Palmityl-CoA + LPA(15:0/0:0) => Coenzyme A + PA(15:0/16:0); catalysed by 1-acyl-sn-glycerol-3-phosphate acyltransferase alpha (AGPAT1)
5. Water + PA(15:0/16:0) => DG(15:0/16:0/0:0) + Phosphate; catalysed by Lipin 1 (LPIN1)
6. DG(15:0/16:0/0:0) + Arachidonyl-CoA => Coenzyme A + TG(15:0/16:0/20:4(5Z,8Z,11Z,14Z))[iso6]; catalysed by Diacylglycerol O-acyltransferase 1 (DGAT1)

## Linked pathways
Glycolysis via Dihydroxyacetone phosphate

## References
PMID 8944226

Pathway: De Novo Triacylglycerol Biosynthesis TG(15:0/16:0/20:4(5Z,8Z,11Z,14Z)) (SMP0073534, PW074550)